Naphthalene degradation in Salmonella agona (strain SL483)
Subsystem of Path2Models BMID000000140452, a genome-scale metabolic model of Salmonella agona (strain SL483). It holds 6 reactions and 5 genes.
The model assigns no subsystems; reactions are grouped by the KEGG pathway of their KEGG reaction, so a group may be only a fragment of its pathway. Arrows are two-way because the pipeline did not curate directions.

- 2 H(+) + NADH(2-) + salicylate + dioxygen ⇌ CO(2) + catechol + H2O + NAD(+) in the intracellular. salicylate,NADH:oxygen oxidoreductase (1-hydroxylating, decarboxylating) (EC 1.14.13.1), encoded by SeAg_B2321 or MetaCyc_GH9O_839_MONOMER.
- H(+) + H(+) + NADH(2-) + dioxygen + 3-methylsalicylate ⇌ 3-methylcatechol + CO(2) + H2O + NAD(+) in the intracellular. salicylate,NADH:oxygen oxidoreductase (1-hydroxylating,decarboxylating) (EC 1.14.13.1), encoded by SeAg_B2321.
- H(+) + H(+) + NADH(2-) + dioxygen + 4-Hydroxymethylsalicylate ⇌ 4-Hydroxymethylcatechol + CO(2) + H2O + NAD(+) in the intracellular. salicylate,NADH:oxygen oxidoreductase (1-hydroxylating,decarboxylating) (EC 1.14.13.1), encoded by SeAg_B2321.
- 2 H(+) + NADH(2-) + dioxygen + 4-methylsalicylate ⇌ CO(2) + H2O + NAD(+) + 4-methylcatechol in the intracellular. salicylate,NADH:oxygen oxidoreductase (1-hydroxylating,decarboxylating) (EC 1.14.13.1), encoded by SeAg_B2321 or MetaCyc_GH9O_839_MONOMER.
- H(+) + NADH(2-) + 1-naphthaldehyde ⇌ (1-naphthyl)methanol + NAD(+) in the intracellular. 1-hydroxymethylnaphthalene:NAD+ oxidoreductase (EC 1.1.1.1), encoded by SeAg_B1396 or SeAg_B1530 or SeAg_B1598.
- H(+) + NADH(2-) + 2-naphthaldehyde ⇌ (2-naphthyl)methanol + NAD(+) in the intracellular. (2-naphthyl)methanol:NAD+ oxidoreductase (EC 1.1.1.1, 1.1.1.90), encoded by SeAg_B1396 or SeAg_B1530 or SeAg_B1598.

Genes: SeAg_B2321, MetaCyc_GH9O_839_MONOMER, SeAg_B1396, SeAg_B1530, SeAg_B1598